Pentose and glucuronate interconversions in Francisella tularensis subsp. novicida
Subsystem of 264.27 (emmamglass/PATHGENN), a genome-scale metabolic model of Francisella tularensis subsp. novicida. It holds 7 reactions and 6 genes.
The model file names no subsystems; reactions are grouped by the subsystem or pathway that their identifiers have in BiGG, VMH, KEGG or MetaCyc, so a group may be only a fragment of its pathway.
Identifiers like fcf:FNFX1_0906 are KEGG genes, often of other species, which seem to stand in for this genome's matching genes.

1. D-Mannonate:NAD+ 5-oxidoreductase (rxn01775_c), EC 1.1.1.57
   D-Mannonate + NAD ⇌ D-Fructuronate + NADH + H+  (cytosol)
   Genes: fcf:FNFX1_0906

2. D-glucuronate aldose-ketose-isomerase (rxn15213_c), EC 5.3.1.12
   beta-D-Glucuronic acid ⇌ D-Fructuronate  (cytosol)
   Genes: fcf:FNFX1_0910

3. D-Galacturonate aldose-ketose-isomerase (rxn15293_c), EC 5.3.1.12
   galacturonate ⇌ D-Tagaturonate  (cytosol)
   Genes: fcf:FNFX1_0910

4. D-Altronate:NAD+ 3-oxidoreductase (rxn01857_c), EC 1.1.1.58
   D-Altronate + NAD ⇌ NADH + H+ + D-Tagaturonate  (cytosol)
   Genes: sbu:SpiBuddy_3010

5. GALU (rxn38117_c), EC 2.7.7.9
   UTP + Glucose-1-phosphate ⇌ PPi + UDP-glucose  (cytosol)
   Genes: ftn:FTN_0729

6. 2,5-dioxopentanoate:NADP+ 5-oxidoreductase (rxn00196_c), EC 1.2.1.26, 1.2.1.3
   2,5-Dioxopentanoate + H2O + NADP ⇌ NADPH + 2-Oxoglutarate + 2 H+  (cytosol)
   Genes: ftn:FTN_0963

7. D-mannonate hydro-lyase (rxn03885_c), EC 4.2.1.8
   D-Mannonate → H2O + 2-keto-3-deoxygluconate  (cytosol)
   Genes: fcf:FNFX1_0907